Pathway: Metabolic pathways - Lacticaseibacillus paracasei W56 (part 4 of 5)
KEGG pathway lcw01100
Organism: Lacticaseibacillus paracasei W56 (Prokaryotes > Bacteria > Bacilli > Lacticaseibacillus)
The steps and any description are KEGG's general ones. This genome's genes are matched to them by orthology.

Further reactions:
ATP <=> dATP. ATP + Formate <=> dATP + CO2 + H2O (R11634, EC 1.1.98.6). Catalysed by ribonucleoside-triphosphate reductase (formate): nrdD.
L-Methionine <=> L-Methionine S-oxide. L-Methionine + Thioredoxin disulfide + H2O <=> L-Methionine S-oxide + Thioredoxin (R02025, EC 1.8.4.14). Catalysed by L-methionine (R)-S-oxide reductase: ytsP (BN194_14450).
Cob(I)yrinate a,c diamide <=> Adenosyl cobyrinate a,c diamide. Cob(I)yrinate a,c diamide + ATP <=> Adenosyl cobyrinate a,c diamide + Triphosphate (R05220, EC 2.5.1.17). Catalysed by cob(I)alamin adenosyltransferase: BN194_24200.
1-(5'-Phosphoribosyl)-5-amino-4-imidazolecarboxamide <=> 5-Amino-4-imidazolecarboxyamide. 1-(5'-Phosphoribosyl)-5-amino-4-imidazolecarboxamide + Diphosphate <=> 5-Amino-4-imidazolecarboxyamide + 5-Phospho-alpha-D-ribose 1-diphosphate (R04378, EC 2.4.2.7). Catalysed by adenine phosphoribosyltransferase: apt.
Hypoxanthine <=> Deoxyinosine. Deoxyinosine + Orthophosphate <=> Hypoxanthine + 2-Deoxy-D-ribose 1-phosphate (R02748, EC 2.4.2.1). Catalysed by purine-nucleoside phosphorylase: deoD.
IMP <=> Hypoxanthine. IMP + Diphosphate <=> Hypoxanthine + 5-Phospho-alpha-D-ribose 1-diphosphate (R01132, EC 2.4.2.8). Catalysed by hypoxanthine phosphoribosyltransferase: hpt.
IMP <=> GMP. IMP + Ammonia + NADP+ <=> GMP + NADPH + H+ (R01134, EC 1.7.1.7). Catalysed by GMP reductase: guaC (BN194_09960).
Dimethylallyl diphosphate <=> tRNA containing 6-isopentenyladenosine. Dimethylallyl diphosphate + tRNA adenine <=> Diphosphate + tRNA containing 6-isopentenyladenosine (R01122, EC 2.5.1.75). Catalysed by tRNA dimethylallyltransferase: miaA (BN194_18390).
3-Methyl-2-oxobutanoic acid <=> [Dihydrolipoyllysine-residue (2-methylpropanoyl)transferase] S-(2-methylpropanoyl)dihydrolipoyllysine. 3-Methyl-2-oxobutanoic acid + Enzyme N6-(lipoyl)lysine <=> [Dihydrolipoyllysine-residue (2-methylpropanoyl)transferase] S-(2-methylpropanoyl)dihydrolipoyllysine + CO2 (R01701, EC 1.2.4.4). Catalysed by 2-oxoisovalerate dehydrogenase E1 component subunit beta: bfmBAB.
2-Oxobutanoate <=> Propanoyl-CoA. 2-Oxobutanoate + CoA <=> Propanoyl-CoA + Formate (R06987, EC 2.3.1.54). Catalysed by formate C-acetyltransferase: pflB.
2-Oxobutanoate <=> 2-(alpha-Hydroxypropyl)thiamine diphosphate. 2-Oxobutanoate + Thiamin diphosphate <=> 2-(alpha-Hydroxypropyl)thiamine diphosphate + CO2 (R10996, EC 1.2.4.4). Catalysed by 2-oxoisovalerate dehydrogenase E1 component subunit beta: bfmBAB.
2-(alpha-Hydroxypropyl)thiamine diphosphate <=> Enzyme N6-(S-propyldihydrolipoyl)lysine. 2-(alpha-Hydroxypropyl)thiamine diphosphate + Enzyme N6-(lipoyl)lysine <=> Enzyme N6-(S-propyldihydrolipoyl)lysine + Thiamin diphosphate (R10997, EC 1.2.4.4). Catalysed by 2-oxoisovalerate dehydrogenase E1 component subunit beta: bfmBAB.
(S)-3-Methyl-2-oxopentanoic acid <=> [Dihydrolipoyllysine-residue (2-methylpropanoyl)transferase] S-(2-methylbutanoyl)dihydrolipoyllysine. (S)-3-Methyl-2-oxopentanoic acid + Enzyme N6-(lipoyl)lysine <=> [Dihydrolipoyllysine-residue (2-methylpropanoyl)transferase] S-(2-methylbutanoyl)dihydrolipoyllysine + CO2 (R04225, EC 1.2.4.4). Catalysed by 2-oxoisovalerate dehydrogenase E1 component subunit beta: bfmBAB.
(S)-2-Methylbutanoyl-CoA <=> [Dihydrolipoyllysine-residue (2-methylpropanoyl)transferase] S-(2-methylbutanoyl)dihydrolipoyllysine. (S)-2-Methylbutanoyl-CoA + Enzyme N6-(dihydrolipoyl)lysine <=> CoA + [Dihydrolipoyllysine-residue (2-methylpropanoyl)transferase] S-(2-methylbutanoyl)dihydrolipoyllysine (R03174, EC 2.3.1.168). Catalysed by 2-oxoisovalerate dehydrogenase E2 component (dihydrolipoyl transacylase): bfmBB.
D-Fructose 1-phosphate <=> Glycerone phosphate. D-Fructose 1-phosphate <=> Glycerone phosphate + D-Glyceraldehyde (R02568, EC 4.1.2.13). Catalysed by fructose-bisphosphate aldolase, class II: gatY, fba, fbaA, fbaA_2, fba_2, fba_3, fbaA_3.
D-Fructose 1-phosphate <=> D-Fructose 1,6-bisphosphate. ATP + D-Fructose 1-phosphate <=> ADP + D-Fructose 1,6-bisphosphate (R13203, EC 2.7.1.56). Catalysed by 1-phosphofructokinase: fruK (BN194_15420).
D-Mannose <=> D-Mannose 6-phosphate. Protein N(pi)-phospho-L-histidine + D-Mannose <=> Protein histidine + D-Mannose 6-phosphate (R02630, EC 2.7.1.191). Catalysed by mannose PTS system EIIA component: BN194_03000, BN194_03950, BN194_06400, manX_3 (BN194_28670), BN194_28860; mannose PTS system EIIAB component: levE_4 (BN194_27770), manX_4 (BN194_28850), sorB_2 (BN194_29180), manX_5 (BN194_29720); mannose PTS system EIIC component: BN194_02980, BN194_03790, BN194_03930, BN194_04790, BN194_06370, sorA_3 (BN194_27780), BN194_28650, BN194_28840, sorA_4 (BN194_29710); mannose PTS system EIID component: manZ (BN194_02990), agaD (BN194_03800), manZ_2 (BN194_03920), agaD_2 (BN194_04800), manZ_5 (BN194_27790), manZ_6 (BN194_28640), manZ_7 (BN194_28820), manZ_8 (BN194_29190), manZ_9 (BN194_29700).
D-Fructose <=> D-Fructose 1-phosphate. Protein N(pi)-phospho-L-histidine + D-Fructose <=> Protein histidine + D-Fructose 1-phosphate (R03232, EC 2.7.1.202). Catalysed by fructose PTS system EIIA component: BN194_04010; fructose PTS system EIIB component: frwB (BN194_04020); fructose PTS system EIIBC or EIIC component: fruA (BN194_04030), fruA_2 (BN194_04140), fruA_3 (BN194_15410).
alpha-D-Glucose <=> beta-D-Glucose (R01602, EC 5.1.3.3). Catalysed by aldose 1-epimerase: BN194_07390.
beta-D-Glucose <=> beta-D-Glucose 6-phosphate. ATP + beta-D-Glucose <=> ADP + beta-D-Glucose 6-phosphate (R01600, EC 2.7.1.2). Catalysed by glucokinase: glcK.
alpha-D-Glucose <=> Dextrin. Dextrin + H2O <=> D-Glucose + Dextrin (R01791, EC 3.2.1.10). Catalysed by oligo-1,6-glucosidase: malL (BN194_04830), agl (BN194_27950).
alpha-D-Glucose 6-phosphate <=> alpha-D-Glucose. Protein N(pi)-phospho-L-histidine + D-Glucose <=> Protein histidine + alpha-D-Glucose 6-phosphate (R02738, EC 2.7.1.199). Catalysed by sugar PTS system EIIA component: ptsG-1 (BN194_28320); maltose/glucose PTS system EIICB component: malX (BN194_28190).
CTP <=> CMP. CTP + H2O <=> CMP + Diphosphate (R00515, EC 3.6.1.-). Catalysed by nucleoside triphosphate pyrophosphatase: maf (BN194_23700).
Cytidine <=> Uridine. Cytidine + H2O <=> Uridine + Ammonia (R01878, EC 3.5.4.5). Catalysed by cytidine deaminase: cdd (BN194_17000).
Cytidine <=> Cytosine. Cytidine + Orthophosphate <=> Cytosine + alpha-D-Ribose 1-phosphate (R02296, EC 2.4.2.2). Catalysed by pyrimidine-nucleoside phosphorylase: pdp.
CMP <=> Cytidine. ATP + Cytidine <=> ADP + CMP (R00513, EC 2.7.1.48). Catalysed by uridine kinase: udk (BN194_18540).
CMP <=> Cytidine. UTP + Cytidine <=> UDP + CMP (R00516). Catalysed by uridine kinase: udk.
CMP <=> Cytidine. GTP + Cytidine <=> GDP + CMP (R00517, EC 2.7.1.48). Catalysed by uridine kinase: udk.
CMP <=> Cytidine. dATP + Cytidine <=> dADP + CMP (R01548). Catalysed by uridine kinase: udk.
CMP <=> Cytidine. dGTP + Cytidine <=> dGDP + CMP (R02091). Catalysed by uridine kinase: udk.
CMP <=> Cytidine. dCTP + Cytidine <=> dCDP + CMP (R02371). Catalysed by uridine kinase: udk.
CMP <=> Cytidine. dUTP + Cytidine <=> dUDP + CMP (R02372). Catalysed by uridine kinase: udk.
CDP <=> CMP. ATP + CMP <=> ADP + CDP (R00512, EC 2.7.4.25). Catalysed by CMP/dCMP kinase: cmk (BN194_15710).
CTP <=> dCTP. dCTP + Thioredoxin disulfide + H2O <=> CTP + Thioredoxin (R02022, EC 1.17.4.2). Catalysed by ribonucleoside-triphosphate reductase (thioredoxin): rtpR.
dUTP <=> UTP. dUTP + Thioredoxin disulfide + H2O <=> UTP + Thioredoxin (R02023, EC 1.17.4.2). Catalysed by ribonucleoside-triphosphate reductase (thioredoxin): rtpR.
dUDP <=> dUMP. ATP + dUMP <=> ADP + dUDP (R02098, EC 2.7.4.9). Catalysed by dTMP kinase: tmk.
dUMP <=> dCMP. dCMP + H2O <=> dUMP + Ammonia (R01663, EC 3.5.4.12). Catalysed by dCMP deaminase: BN194_16730.
dUTP <=> UTP. UTP + Formate <=> dUTP + CO2 + H2O (R11635, EC 1.1.98.6). Catalysed by ribonucleoside-triphosphate reductase (formate): nrdD.
CTP <=> dCTP. CTP + Formate <=> dCTP + CO2 + H2O (R11636, EC 1.1.98.6). Catalysed by ribonucleoside-triphosphate reductase (formate): nrdD.
Glutaconyl-1-CoA <=> Crotonoyl-CoA. Glutaconyl-1-CoA <=> Crotonoyl-CoA + CO2 (R03028, EC 1.3.8.6, 7.2.4.5). Catalysed by carboxybiotin decarboxylase: gcdB.
L-Serine <=> Dehydroalanine. L-Serine <=> Dehydroalanine + H2O (R00590, EC 4.3.1.17). Catalysed by L-serine dehydratase: sdaAB, sdaAA.
L-Serine <=> 5,10-Methylenetetrahydromethanopterin. L-Serine + 5,6,7,8-Tetrahydromethanopterin <=> 5,10-Methylenetetrahydromethanopterin + Glycine + H2O (R09099, EC 2.1.2.1). Catalysed by glycine hydroxymethyltransferase: glyA.
Chitobiose <=> N-Acetyl-D-glucosamine. Chitobiose + H2O <=> 2 N-Acetyl-D-glucosamine (R00022, EC 3.2.1.52). Catalysed by hexosaminidase: BN194_02910.
Hydroxyproline <=> L-1-Pyrroline-3-hydroxy-5-carboxylate. Hydroxyproline + NAD+ <=> L-1-Pyrroline-3-hydroxy-5-carboxylate + NADH + H+ (R03291, EC 1.5.1.2). Catalysed by pyrroline-5-carboxylate reductase: proC.
Hydroxyproline <=> L-1-Pyrroline-3-hydroxy-5-carboxylate. Hydroxyproline + NADP+ <=> L-1-Pyrroline-3-hydroxy-5-carboxylate + NADPH + H+ (R03293, EC 1.5.1.2). Catalysed by pyrroline-5-carboxylate reductase: proC.
alpha-D-Ribose 1-phosphate <=> D-Ribose 5-phosphate (R01057, EC 5.4.2.2, 5.4.2.7). Catalysed by phosphoglucomutase: pgcA; phosphopentomutase: deoB (BN194_02800), deoB_2 (BN194_24810).
UMP <=> UTP. UTP + H2O <=> UMP + Diphosphate (R00662, EC 3.6.1.-). Catalysed by nucleoside triphosphate pyrophosphatase: maf.
UMP <=> Uracil. UMP + Diphosphate <=> Uracil + 5-Phospho-alpha-D-ribose 1-diphosphate (R00966, EC 2.4.2.9). Catalysed by uracil phosphoribosyltransferase: upp (BN194_13550).
UMP <=> Uridine. UTP + Uridine <=> UDP + UMP (R00967). Catalysed by uridine kinase: udk.
UMP <=> Uridine. GTP + Uridine <=> GDP + UMP (R00968, EC 2.7.1.48). Catalysed by uridine kinase: udk.
UMP <=> Uridine. ITP + Uridine <=> IDP + UMP (R00970). Catalysed by uridine kinase: udk.
UMP <=> Uridine. dGTP + Uridine <=> dGDP + UMP (R01880). Catalysed by uridine kinase: udk.
UMP <=> Uridine. dTTP + Uridine <=> dTDP + UMP (R02097). Catalysed by uridine kinase: udk.
UMP <=> Uridine. dCTP + Uridine <=> dCDP + UMP (R02327). Catalysed by uridine kinase: udk.
UMP <=> Uridine. dUTP + Uridine <=> dUDP + UMP (R02332). Catalysed by uridine kinase: udk.
Thiamin diphosphate <=> Thiamin monophosphate. Thiamin diphosphate + H2O <=> Thiamin monophosphate + Orthophosphate (R00615, EC 3.6.1.-). Catalysed by ribosome biogenesis GTPase / thiamine phosphate phosphatase: rsgA.
Thiamin diphosphate <=> Thiamin triphosphate. Thiamin diphosphate + ADP <=> Thiamin triphosphate + AMP (R11319, EC 2.7.4.3). Catalysed by adenylate kinase: adk.
Inositol 1-phosphate <=> myo-Inositol. Inositol 1-phosphate + H2O <=> myo-Inositol + Orthophosphate (R01185, EC 3.1.3.25). Catalysed by myo-inositol-1(or 4)-monophosphatase: BN194_15140.
myo-Inositol <=> 2,4,6/3,5-Pentahydroxycyclohexanone. myo-Inositol + NAD+ <=> 2,4,6/3,5-Pentahydroxycyclohexanone + NADH + H+ (R01183, EC 1.1.1.18). Catalysed by myo-inositol 2-dehydrogenase / D-chiro-inositol 1-dehydrogenase: iolG (BN194_02270), yrbE (BN194_02280).
2,4,6/3,5-Pentahydroxycyclohexanone <=> 3D-3,5/4-Trihydroxycyclohexane-1,2-dione. 2,4,6/3,5-Pentahydroxycyclohexanone <=> 3D-3,5/4-Trihydroxycyclohexane-1,2-dione + H2O (R02782, EC 4.2.1.44). Catalysed by inosose dehydratase: iolE (BN194_02290).
3D-3,5/4-Trihydroxycyclohexane-1,2-dione <=> 5-Deoxy-D-glucuronate. 3D-3,5/4-Trihydroxycyclohexane-1,2-dione + H2O <=> 5-Deoxy-D-glucuronate (R08603, EC 3.7.1.22). Catalysed by 3D-(3,5/4)-trihydroxycyclohexane-1,2-dione acylhydrolase (decyclizing): iolD (BN194_02260).
5-Deoxy-D-glucuronate <=> 2-Deoxy-5-keto-D-gluconic acid (R08503, EC 5.3.1.30). Catalysed by 5-deoxy-glucuronate isomerase: iolB (BN194_02240).
Links Ubiquinol and Ubiquinone. 2 Ubiquinol + Oxygen + 4 H+ <=> 2 Ubiquinone + 2 H2O + 4 H+ (R11325, EC 7.1.1.7). Catalysed by cytochrome bd ubiquinol oxidase subunit I: cydA (BN194_00150), cydA_2 (BN194_23410); cytochrome bd ubiquinol oxidase subunit II: BN194_00160, cydB (BN194_23400).
meso-2,6-Diaminoheptanedioate <=> UDP-N-acetylmuramoyl-L-alanyl-gamma-D-glutamyl-meso-2,6-diaminopimelate. ATP + UDP-N-acetylmuramoyl-L-alanyl-D-glutamate + meso-2,6-Diaminoheptanedioate <=> ADP + Orthophosphate + UDP-N-acetylmuramoyl-L-alanyl-gamma-D-glutamyl-meso-2,6-diaminopimelate (R02788, EC 6.3.2.13). Catalysed by UDP-N-acetylmuramoyl-L-alanyl-D-glutamate--2,6-diaminopimelate ligase: murE (BN194_02160).
UDP-N-acetylmuramoyl-L-alanyl-gamma-D-glutamyl-meso-2,6-diaminopimelate <=> UDP-N-acetylmuramoyl-L-alanyl-D-glutamyl-6-carboxy-L-lysyl-D-alanyl-D-alanine. ATP + UDP-N-acetylmuramoyl-L-alanyl-gamma-D-glutamyl-meso-2,6-diaminopimelate + D-Alanyl-D-alanine <=> ADP + Orthophosphate + UDP-N-acetylmuramoyl-L-alanyl-D-glutamyl-6-carboxy-L-lysyl-D-alanyl-D-alanine (R04617, EC 6.3.2.10). Catalysed by UDP-N-acetylmuramoyl-tripeptide--D-alanyl-D-alanine ligase: murF (BN194_26720).
UDP-N-acetylmuramoyl-L-alanyl-D-glutamyl-6-carboxy-L-lysyl-D-alanyl-D-alanine <=> Undecaprenyl-diphospho-N-acetylmuramoyl-L-alanyl-D-glutamyl-meso-2,6-diaminopimeloyl-D-alanyl-D-alanine. UDP-N-acetylmuramoyl-L-alanyl-D-glutamyl-6-carboxy-L-lysyl-D-alanyl-D-alanine + di-trans,poly-cis-Undecaprenyl phosphate <=> UMP + Undecaprenyl-diphospho-N-acetylmuramoyl-L-alanyl-D-glutamyl-meso-2,6-diaminopimeloyl-D-alanyl-D-alanine (R05630, EC 2.7.8.13). Catalysed by phospho-N-acetylmuramoyl-pentapeptide-transferase: mraY (BN194_14710).
Undecaprenyl-diphospho-N-acetylmuramoyl-L-alanyl-D-glutamyl-meso-2,6-diaminopimeloyl-D-alanyl-D-alanine <=> Undecaprenyl-diphospho-N-acetylmuramoyl-(N-acetylglucosamine)-L-alanyl-D-glutamyl-meso-2,6-diaminopimeloyl-D-alanyl-D-alanine. Undecaprenyl-diphospho-N-acetylmuramoyl-L-alanyl-D-glutamyl-meso-2,6-diaminopimeloyl-D-alanyl-D-alanine + UDP-N-acetyl-alpha-D-glucosamine <=> Undecaprenyl-diphospho-N-acetylmuramoyl-(N-acetylglucosamine)-L-alanyl-D-glutamyl-meso-2,6-diaminopimeloyl-D-alanyl-D-alanine + UDP (R05032, EC 2.4.1.227). Catalysed by UDP-N-acetylglucosamine--N-acetylmuramyl-(pentapeptide) pyrophosphoryl-undecaprenol N-acetylglucosamine transferase: murG (BN194_14730).
Sucrose <=> D-Glucose + D-Fructose. Sucrose + H2O <=> D-Fructose + D-Glucose (R00801, EC 3.2.1.10, 3.2.1.20, 3.2.1.26). Catalysed by oligo-1,6-glucosidase: malL, agl; alpha-glucosidase: BN194_11140, malL_2 (BN194_22420); beta-fructofuranosidase: scrB (BN194_22440).
alpha,alpha'-Trehalose 6-phosphate <=> D-Glucose. H2O + alpha,alpha'-Trehalose 6-phosphate <=> D-Glucose + D-Glucose 6-phosphate (R00837, EC 3.2.1.122, 3.2.1.93). Catalysed by trehalose-6-phosphate hydrolase: treA (BN194_06930); maltose-6'-phosphate glucosidase: BN194_28180.
Cellobiose <=> D-Glucose. Cellobiose + H2O <=> 2 D-Glucose (R00306, EC 3.2.1.21). Catalysed by beta-glucosidase: bglB.
Cellodextrin <=> Cellobiose. Cellodextrin + (n-2) H2O <=> (n-2) D-Glucose + Cellobiose (R02887, EC 3.2.1.21). Catalysed by beta-glucosidase: bglB.
beta-D-Glucoside <=> D-Glucose. beta-D-Glucoside + H2O <=> D-Glucose + ROH (R03527, EC 3.2.1.21). Catalysed by beta-glucosidase: bglB.
(Indol-3-yl)acetamide <=> Indole-3-acetate. (Indol-3-yl)acetamide + H2O <=> Indole-3-acetate + Ammonia (R03096, EC 3.5.1.4). Catalysed by amidase: BN194_24180.
Nicotinate D-ribonucleotide <=> Nicotinate. Nicotinate D-ribonucleotide + Diphosphate + ADP + Orthophosphate <=> Nicotinate + 5-Phospho-alpha-D-ribose 1-diphosphate + ATP + H2O + H+ (R01724, EC 6.3.4.21). Catalysed by nicotinate phosphoribosyltransferase: pncB (BN194_19860), pncB_2 (BN194_29110).
Nicotinate D-ribonucleoside <=> Nicotinate. Nicotinate D-ribonucleoside + Orthophosphate <=> Nicotinate + alpha-D-Ribose 1-phosphate + H+ (R02295, EC 2.4.2.1). Catalysed by purine-nucleoside phosphorylase: deoD.
NAD+ <=> NADP+. ATP + NAD+ <=> ADP + NADP+ (R00104, EC 2.7.1.23). Catalysed by NAD+ kinase: ppnK (BN194_09880).
NAD+ <=> Nicotinamide. NAD+ + Histone N6-acetyl-L-lysine + H2O <=> Nicotinamide + Histone-L-lysine + O-Acetyl-ADP-ribose + H+ (R10633, EC 2.3.1.286). Catalysed by NAD-dependent protein deacetylase/lipoamidase: cobB (BN194_27190).
NAD+ <=> Nicotinamide. NAD+ + Protein N6-acetyl-L-lysine + H2O <=> Nicotinamide + Protein lysine + O-Acetyl-ADP-ribose + H+ (R10634, EC 2.3.1.286). Catalysed by NAD-dependent protein deacetylase/lipoamidase: cobB.
dGDP <=> dGTP. dGTP + Pyruvate <=> dGDP + Phosphoenolpyruvate (R01858, EC 2.7.1.40). Catalysed by pyruvate kinase: pyk.
dGDP <=> dGMP. ATP + dGMP <=> ADP + dGDP (R02090, EC 2.7.4.8). Catalysed by guanylate kinase: gmk, gmk_2.
dCDP <=> dCMP. ATP + dCMP <=> ADP + dCDP (R01665, EC 2.7.4.25). Catalysed by CMP/dCMP kinase: cmk.
Links Enzyme N6-(lipoyl)lysine + 4-Methyl-2-oxopentanoate and [Dihydrolipoyllysine-residue (2-methylpropanoyl)transferase] S-(3-methylbutanoyl)dihydrolipoyllysine. 4-Methyl-2-oxopentanoate + Enzyme N6-(lipoyl)lysine <=> [Dihydrolipoyllysine-residue (2-methylpropanoyl)transferase] S-(3-methylbutanoyl)dihydrolipoyllysine + CO2 (R01702, EC 1.2.4.4). Catalysed by 2-oxoisovalerate dehydrogenase E1 component subunit beta: bfmBAB.
L-Alanine <=> Pyruvate. L-Alanine + NAD+ + H2O <=> Pyruvate + Ammonia + NADH + H+ (R00396, EC 1.4.1.1). Catalysed by alanine dehydrogenase: ald1 (BN194_23140).
L-Alanine <=> L-Aspartate. L-Aspartate <=> L-Alanine + CO2 (R00397, EC 4.1.1.12). Catalysed by aspartate 4-decarboxylase: BN194_28750.
L-Alanine <=> D-Alanine (R00401, EC 5.1.1.1). Catalysed by alanine racemase: alr (BN194_26680).
2,3-Dihydroxytoluene <=> 2-Hydroxy-6-keto-2,4-heptadienoate. 2,3-Dihydroxytoluene + Oxygen <=> 2-Hydroxy-6-keto-2,4-heptadienoate (R04089, EC 1.13.11.2). Catalysed by catechol 2,3-dioxygenase: BN194_13460.
4-Guanidinobutanamide <=> 4-Guanidinobutanoate. 4-Guanidinobutanamide + H2O <=> 4-Guanidinobutanoate + Ammonia (R03180, EC 3.5.1.4). Catalysed by amidase: BN194_24180.
Indole <=> L-Tryptophan. L-Serine + Indole <=> L-Tryptophan + H2O (R00674, EC 4.2.1.20). Catalysed by tryptophan synthase alpha chain: trpA; tryptophan synthase beta chain: trpB.
Pyridoxamine phosphate <=> Pyridoxamine. ATP + Pyridoxamine <=> ADP + Pyridoxamine phosphate (R02493, EC 2.7.1.35). Catalysed by pyridoxine kinase: BN194_06870.
D-Glucono-1,5-lactone <=> beta-D-Glucose. beta-D-Glucose + NAD+ <=> D-Glucono-1,5-lactone + NADH + H+ (R01520, EC 1.1.1.47). Catalysed by glucose 1-dehydrogenase: gdhII (BN194_23130).
D-Glucono-1,5-lactone <=> beta-D-Glucose. beta-D-Glucose + NADP+ <=> D-Glucono-1,5-lactone + NADPH + H+ (R01521, EC 1.1.1.47). Catalysed by glucose 1-dehydrogenase: gdhII.
D-Gluconic acid <=> 6-Phospho-D-gluconate. ATP + D-Gluconic acid <=> ADP + 6-Phospho-D-gluconate (R01737, EC 2.7.1.12). Catalysed by gluconokinase: gntK (BN194_02340).
2-Dehydro-3-deoxy-D-gluconate <=> (4S)-4,6-Dihydroxy-2,5-dioxohexanoate. 2-Dehydro-3-deoxy-D-gluconate + NAD+ <=> (4S)-4,6-Dihydroxy-2,5-dioxohexanoate + NADH + H+ (R01542, EC 1.1.1.127). Catalysed by 2-dehydro-3-deoxy-D-gluconate 5-dehydrogenase: ygcW (BN194_28090).
O-Phospho-L-serine <=> L-Cysteine. O-Phospho-L-serine + Hydrogen sulfide <=> L-Cysteine + Orthophosphate (R07274, EC 2.5.1.47). Catalysed by cysteine synthase: cysK, cysM.
Thiamine <=> 5-(2-Hydroxyethyl)-4-methylthiazole + 4-Amino-5-hydroxymethyl-2-methylpyrimidine. Thiamine + H2O <=> 4-Amino-5-hydroxymethyl-2-methylpyrimidine + 5-(2-Hydroxyethyl)-4-methylthiazole + H+ (R02133, EC 3.5.99.2). Catalysed by thiaminase (transcriptional activator TenA): tenA (BN194_03180).
4-Amino-5-aminomethyl-2-methylpyrimidine <=> 4-Amino-5-hydroxymethyl-2-methylpyrimidine. 4-Amino-5-aminomethyl-2-methylpyrimidine + H2O <=> 4-Amino-5-hydroxymethyl-2-methylpyrimidine + Ammonia (R09993, EC 3.5.99.2). Catalysed by thiaminase (transcriptional activator TenA): tenA.
Thymine <=> Thymidine. Thymidine + Orthophosphate <=> Thymine + 2-Deoxy-D-ribose 1-phosphate (R01570, EC 2.4.2.2). Catalysed by pyrimidine-nucleoside phosphorylase: pdp.
Thymidine <=> dTMP. ATP + Thymidine <=> ADP + dTMP (R01567, EC 2.7.1.21). Catalysed by thymidine kinase: tdk (BN194_13500).
dTTP <=> dTMP. dTTP + H2O <=> dTMP + Diphosphate (R11323, EC 3.6.1.-). Catalysed by nucleoside triphosphate pyrophosphatase: maf.
Biotin <=> Biotinyl-5'-AMP. ATP + Biotin <=> Diphosphate + Biotinyl-5'-AMP (R01074, EC 6.3.4.15). Catalysed by BirA family transcriptional regulator, biotin operon repressor / biotin---[acetyl-CoA-carboxylase] ligase: birA (BN194_08790).
Biotinyl-5'-AMP <=> Holo-[carboxylase]. Biotinyl-5'-AMP + Apo-[carboxylase] <=> AMP + Holo-[carboxylase] (R05145, EC 6.3.4.15). Catalysed by BirA family transcriptional regulator, biotin operon repressor / biotin---[acetyl-CoA-carboxylase] ligase: birA.
HCO3- <=> CO2. HCO3- + H+ <=> CO2 + H2O (R10092, EC 4.2.1.1). Catalysed by carbonic anhydrase: cah (BN194_07130).
Starch <=> Dextrin. Starch <=> Dextrin + Maltose (R02112, EC 3.2.1.133). Catalysed by cyclomaltodextrinase / maltogenic alpha-amylase / neopullulanase: bbmA (BN194_11150).
Cyclomaltodextrin <=> Maltodextrin. Cyclomaltodextrin + H2O <=> Maltodextrin (R03122, EC 3.2.1.54). Catalysed by cyclomaltodextrinase / maltogenic alpha-amylase / neopullulanase: bbmA.
Maltodextrin <=> Maltose. Maltodextrin + H2O <=> Maltose (R11262, EC 3.2.1.133). Catalysed by cyclomaltodextrinase / maltogenic alpha-amylase / neopullulanase: bbmA.
Maltose <=> D-Glucose. Maltose + H2O <=> 2 D-Glucose (R00028, EC 3.2.1.20). Catalysed by alpha-glucosidase: BN194_11140, malL_2.
Maltose <=> D-Glucose. Maltose + Orthophosphate <=> D-Glucose + beta-D-Glucose 1-phosphate (R01555, EC 2.4.1.8). Catalysed by maltose phosphorylase: yvdK (BN194_11160).
Tetrahydrobiopterin <=> 7,8-Dihydrobiopterin. Tetrahydrobiopterin + NADP+ <=> 7,8-Dihydrobiopterin + NADPH + H+ (R11765, EC 1.5.1.3). Catalysed by dihydrofolate reductase: folA.
Naringenin <=> Naringenin 7-O-beta-D-glucoside. Naringenin 7-O-beta-D-glucoside + H2O <=> Naringenin + beta-D-Glucose (R13081, EC 3.2.1.21). Catalysed by beta-glucosidase: bglB.
(S)-4-Hydroxymandelonitrile <=> Dhurrin. Dhurrin + H2O <=> (S)-4-Hydroxymandelonitrile + beta-D-Glucose (R10035, EC 3.2.1.21). Catalysed by beta-glucosidase: bglB.
Galactosylceramide <=> Sulfatide. Sulfatide + H2O <=> Galactosylceramide + Sulfate (R04856, EC 3.1.6.1). Catalysed by arylsulfatase: BN194_03810.
Reduced FMN <=> FMN. Reduced FMN + NADP+ <=> FMN + NADPH + H+ (R05706, EC 1.5.1.38). Catalysed by FMN reductase (NADPH): nfrA (BN194_20460).
Propanoate <=> Propanoyl phosphate. ATP + Propanoate <=> ADP + Propanoyl phosphate (R01353, EC 2.7.2.1). Catalysed by acetate kinase: ackA, ackA_2.
D-Galactosamine 6-phosphate <=> D-Tagatose 6-phosphate. D-Galactosamine 6-phosphate + H2O <=> D-Tagatose 6-phosphate + Ammonia (R08365, EC 3.5.99.-). Catalysed by D-galactosamine 6-phosphate deaminase/isomerase: agaS (BN194_02940).
D-Tagatose 6-phosphate <=> D-Tagatose 1,6-bisphosphate. D-Tagatose 6-phosphate + ATP <=> D-Tagatose 1,6-bisphosphate + ADP (R03236, EC 2.7.1.11, 2.7.1.144). Catalysed by 6-phosphofructokinase 1: pfkA; tagatose 6-phosphate kinase: lacC (BN194_07470).
D-Tagatose 1,6-bisphosphate <=> D-Glyceraldehyde 3-phosphate. D-Tagatose 1,6-bisphosphate <=> Glycerone phosphate + D-Glyceraldehyde 3-phosphate (R01069, EC 4.1.2.40). Catalysed by tagatose 1,6-diphosphate aldolase: lacD2 (BN194_07480), lacD2_2 (BN194_27060).
D-Tagatose 6-phosphate <=> D-Tagatose 1,6-bisphosphate. CTP + D-Tagatose 6-phosphate <=> CDP + D-Tagatose 1,6-bisphosphate (R03237, EC 2.7.1.11). Catalysed by 6-phosphofructokinase 1: pfkA.
D-Tagatose 6-phosphate <=> D-Tagatose 1,6-bisphosphate. UTP + D-Tagatose 6-phosphate <=> UDP + D-Tagatose 1,6-bisphosphate (R03238, EC 2.7.1.11). Catalysed by 6-phosphofructokinase 1: pfkA.
D-Tagatose 6-phosphate <=> D-Tagatose 1,6-bisphosphate. ITP + D-Tagatose 6-phosphate <=> IDP + D-Tagatose 1,6-bisphosphate (R03239, EC 2.7.1.11). Catalysed by 6-phosphofructokinase 1: pfkA.
myo-Inositol 4-phosphate <=> myo-Inositol. myo-Inositol 4-phosphate + H2O <=> myo-Inositol + Orthophosphate (R01186, EC 3.1.3.25). Catalysed by myo-inositol-1(or 4)-monophosphatase: BN194_15140.
Glycerone <=> Glycerone phosphate. Phosphoenolpyruvate + Glycerone <=> Pyruvate + Glycerone phosphate (R01012, EC 2.7.1.121). Catalysed by phosphoenolpyruvate---glycerone phosphotransferase subunit DhaK: dhaK (BN194_04260), dhaK_2 (BN194_04980); phosphoenolpyruvate---glycerone phosphotransferase subunit DhaL: BN194_04250, BN194_04970; phosphoenolpyruvate---glycerone phosphotransferase subunit DhaM: dhaM (BN194_04960).
3,4-Dihydroxymandelaldehyde <=> 3,4-Dihydroxyphenylethyleneglycol. 3,4-Dihydroxyphenylethyleneglycol + NAD+ <=> 3,4-Dihydroxymandelaldehyde + NADH + H+ (R04880, EC 1.1.1.1). Catalysed by acetaldehyde dehydrogenase / alcohol dehydrogenase: ADH2.
3'-Phosphoadenylyl sulfate <=> Adenylyl sulfate. 3'-Phosphoadenylyl sulfate + H2O <=> Adenylyl sulfate + Orthophosphate (R00508, EC 3.1.3.7). Catalysed by bifunctional oligoribonuclease and PAP phosphatase NrnA: nrnA (BN194_08450), nrnA_2 (BN194_29210).
Galactitol <=> Galactitol 1-phosphate. Galactitol + Protein N(pi)-phospho-L-histidine <=> Galactitol 1-phosphate + Protein histidine (R05570, EC 2.7.1.200). Catalysed by galactitol PTS system EIIA component: BN194_27050, tagT (BN194_27920), BN194_28940; galactitol PTS system EIIB component: sgcB (BN194_28930); galactitol PTS system EIIC component: gatC_2 (BN194_27900), gatC_3 (BN194_28920).
Lactose <=> Lactose 6'-phosphate. Protein N(pi)-phospho-L-histidine + Lactose <=> Protein histidine + Lactose 6'-phosphate (R04393, EC 2.7.1.207). Catalysed by lactose PTS system EIIA component: lacF_2 (BN194_07330); lactose PTS system EIICB component: lacE (BN194_07310).
Lactose 6'-phosphate <=> D-Galactose 6-phosphate. Lactose 6'-phosphate + H2O <=> beta-D-Glucose + D-Galactose 6-phosphate (R03256, EC 3.2.1.85). Catalysed by 6-phospho-beta-galactosidase: lacG (BN194_07320).
D-Galactose 6-phosphate <=> D-Tagatose 6-phosphate (R03240, EC 5.3.1.26). Catalysed by galactose-6-phosphate isomerase: lacB (BN194_07490), lacA (BN194_07500).
Raffinose <=> Sucrose. Raffinose + H2O <=> D-Galactose + Sucrose (R01103, EC 3.2.1.22). Catalysed by alpha-galactosidase: agaR (BN194_11750), agaS_2 (BN194_22160).
Raffinose <=> Melibiose. Raffinose + H2O <=> Melibiose + D-Fructose (R02410, EC 3.2.1.26). Catalysed by beta-fructofuranosidase: scrB.
Melibiose <=> D-Glucose. Melibiose + H2O <=> D-Galactose + D-Glucose (R01101, EC 3.2.1.22). Catalysed by alpha-galactosidase: agaR, agaS_2.
Stachyose <=> D-Gal alpha 1->6D-Gal alpha 1->6D-Glucose. Stachyose + H2O <=> D-Gal alpha 1->6D-Gal alpha 1->6D-Glucose + D-Fructose (R03635, EC 3.2.1.26). Catalysed by beta-fructofuranosidase: scrB.
